Cardiolipin Biosynthesis CL(i-13:0/i-21:0/22:0/25:0) (PW616942)

Organism: Bos taurus
Category: Metabolic
Propagated by homology from PW507887

Description:
Cardiolipin (CL) is an important component of the inner mitochondrial membrane where it constitutes about 20% of the total lipid composition. It is essential for the optimal function of numerous enzymes that are involved in mitochondrial energy metabolism (Wikipedia). Cardiolipin biosynthesis occurs mainly in the mitochondria, but there also exists an alternative synthesis route for CDP-diacylglycerol that takes place in the endoplasmic reticulum. This second route may supplement this pathway. All membrane-localized enzymes are coloured dark green in the image. First, dihydroxyacetone phosphate (or glycerone phosphate) from glycolysis is used by the cytosolic enzyme glycerol-3-phosphate dehydrogenase [NAD(+)] to synthesize sn-glycerol 3-phosphate. Second, the mitochondrial outer membrane enzyme glycerol-3-phosphate acyltransferase esterifies an acyl-group to the sn-1 position of sn-glycerol 3-phosphate to form 1-acyl-sn-glycerol 3-phosphate (lysophosphatidic acid or LPA). Third, the enzyme 1-acyl-sn-glycerol-3-phosphate acyltransferase converts LPA into phosphatidic acid (PA or 1,2-diacyl-sn-glycerol 3-phosphate) by esterifying an acyl-group to the sn-2 position of the glycerol backbone. PA is then transferred to the inner mitochondrial membrane to continue cardiolipin synthesis. Fourth, magnesium-dependent phosphatidate cytidylyltransferase catalyzes the conversion of PA into CDP-diacylglycerol. Fifth, CDP-diacylglycerol--glycerol-3-phosphate 3-phosphatidyltransferase synthesizes phosphatidylglycerophosphate (PGP). Sixth, phosphatidylglycerophosphatase and protein-tyrosine phosphatase dephosphorylates PGP to form phosphatidylglycerol (PG). Last, cardiolipin synthase catalyzes the synthesis of cardiolipin by transferring a phosphatidyl group from a second CDP-diacylglycerol to PG. It requires a divalent metal cation cofactor.

Proteins:
Glycerol-3-phosphate dehydrogenase [NAD(+)], cytoplasmic (GPD1, Q5EA88); Glycerol-3-phosphate dehydrogenase [NAD(+)], cytoplasmic (GPD1, Q2HJE6); Phosphatidate cytidylyltransferase 2 (CDS2, A0JNC1); CDP-diacylglycerol--glycerol-3-phosphate 3-phosphatidyltransferase, mitochondrial (PGS1, Q2KJ28); Glycerol-3-phosphate acyltransferase; 1-Acyl-sn-glycerol-3-phosphate acyltransferase epsilon; Phosphatidylglycerophosphatase and protein-tyrosine phosphatase 1; Cardiolipin synthase

Genes in the diagram:
GPAM, AGPAT4, PTPMT1, CRLS1

Metabolites:
CDP-DG(22:0/25:0); CDP-DG(i-13:0/i-21:0); Coenzyme A; Cytidine monophosphate; Cytidine triphosphate; Dihydroxyacetone phosphate; Glycerol 3-phosphate; Hydrogen Ion; Isoheneicosanoyl-CoA; Isotridecanoyl-CoA; LysoPA(i-13:0/0:0); NAD; NADH; PA(i-13:0/i-21:0); PG(16:0/16:0); PGP(i-13:0/i-21:0); Phosphate; Pyrophosphate; Water

Reactions among these elements:
1. Dihydroxyacetone phosphate + NADH => Glycerol 3-phosphate + NAD; enzyme: Glycerol-3-phosphate dehydrogenase [NAD(+)], cytoplasmic (GPD1)
2. Isotridecanoyl-CoA + Glycerol 3-phosphate => Coenzyme A + LysoPA(i-13:0/0:0); enzyme: Glycerol-3-phosphate acyltransferase
3. LysoPA(i-13:0/0:0) + Isoheneicosanoyl-CoA => PA(i-13:0/i-21:0) + Coenzyme A; enzyme: 1-Acyl-sn-glycerol-3-phosphate acyltransferase epsilon
4. Cytidine triphosphate + PA(i-13:0/i-21:0) => Pyrophosphate + CDP-DG(i-13:0/i-21:0); enzyme: Phosphatidate cytidylyltransferase 2
5. CDP-DG(i-13:0/i-21:0) + Glycerol 3-phosphate => PGP(i-13:0/i-21:0) + Cytidine monophosphate; enzyme: CDP-diacylglycerol--glycerol-3-phosphate 3-phosphatidyltransferase, mitochondrial